Pyruvate metabolism in Enterococcus faecium ATCC 8459
Subsystem of AGORA2 Enterococcus faecium ATCC 8459, a genome-scale metabolic model of Enterococcus faecium ATCC 8459, version 2.01. It holds 24 reactions and 45 genes.

- Acetate + ATP <=> Acetyl phosphate + ADP in the cytosol. acetate kinase (EC 2.7.2.1), encoded by E6A31_RS11830 [WP_002286171.1] or I581_RS11805.
- Acetyl-CoA + hydrogenphosphate <=> Acetyl phosphate + Coenzyme A in the cytosol. phosphotransacetylase (EC 2.3.1.8), encoded by I581_RS09440 or WP_002291445.1.
- (R)-Acetoin <=> (S)-Acetoin in the cytosol. (R)-Acetoin racemase, encoded by I581_RS06825 or WP_002287380.1 or WP_002330246.1 or I581_RS12885.
- D-Glyceraldehyde + proton + Nicotinamide adenine dinucleotide - reduced <=> Glycerol + Nicotinamide adenine dinucleotide in the cytosol. alcohol dehydrogenase (glycerol) (EC 1.1.1.1), encoded by E6A31_RS00955 [WP_002294206.1] or I581_RS05130 or I581_RS10990 or WP_002287572.1 or E6A31_RS02965 [WP_002287048.1] or WP_002300139.1.
- glycerone + Phosphoenolpyruvate => Dihydroxyacetone phosphate + Pyruvate in the cytosol. Dihydroxyacetone phosphotransferase (EC 2.7.1.121), encoded by I581_RS04465 or I581_RS04465 or (I581_RS15520 or I581_RS04455) or I581_RS04460.
- Dihydroxyacetone phosphate => methylglyoxal + hydrogenphosphate in the cytosol. Methylglyoxal Synthase (EC 4.2.3.3), encoded by mgsA [WP_002289508.1] or I581_RS10860.
- Reduced glutathione + methylglyoxal => (R)-S-lactoylglutathionate(1-) in the cytosol. Lactoylglutathione Lyase (EC 4.4.1.5), encoded by gloA [WP_002295115.1] or E6A31_RS07350 [WP_002296407.1] or I581_RS09050.
- Water + (R)-S-lactoylglutathionate(1-) => Reduced glutathione + proton + D-lactate in the cytosol. Hydroxyacylglutathione Hydrolase (EC 3.1.2.6), encoded by I581_RS14225.
- 2 Ferricytochrome c + D-lactate => 2 Ferrocytochrome C + 2 proton + Pyruvate in the cytosol. D-Lactate dehydrogenase irreversible (EC 1.1.2.4, 1.1.2.5), encoded by I581_RS13880.
- 2-Oxobutanoate + proton + Pyruvate => (S)-2-Aceto-2-hydroxybutanoate + Carbon dioxide in the cytosol. 2-aceto-2-hydroxybutanoate synthase (EC 2.2.1.6), encoded by WP_002293952.1.
- D-lactate + Nicotinamide adenine dinucleotide <=> proton + Nicotinamide adenine dinucleotide - reduced + Pyruvate in the cytosol. D-Lactate Dehydrogenase (EC 1.1.1.28), encoded by I581_RS13880 or I581_RS13880.
- Coenzyme A + Pyruvate => Acetyl-CoA + Formate in the cytosol. pyruvate formate lyase (EC 2.3.1.54), encoded by I581_RS13730 or I581_RS13735.
- Acetaldehyde + Coenzyme A + Nicotinamide adenine dinucleotide <=> Acetyl-CoA + proton + Nicotinamide adenine dinucleotide - reduced in the cytosol. acetaldehyde dehydrogenase (acetylating) (EC 1.2.1.10), encoded by I581_RS05130.
- Acetyl-CoA + Carboxybiotin-carboxyl-carrier protein => Holocarboxylase (biotin covalent bound to Lys residue of apoC) + Malonyl-CoA in the cytosol. Acetyl-CoA:carbon-dioxide ligase (ADP-forming) (EC 6.4.1.2), encoded by I581_RS13250 and I581_RS13245.
- Acetyl-CoA + Carbon dioxide + Reduced ferredoxin <=> Coenzyme A + Oxidized ferredoxin + proton + Pyruvate in the cytosol. Pyruvate-flavodoxin oxidoreductase (EC 1.2.7.-) (EC 1.2.7.1), encoded by I581_RS07440.
- proton + O2 + hydrogenphosphate + Pyruvate => Acetyl phosphate + Carbon dioxide + Hydrogen peroxide in the cytosol. pyruvate oxidase (EC 1.2.3.3), encoded by spxB [WP_002288384.1] or I581_RS06020.
- D-lactate + Ubiquinone-8 => Pyruvate + Ubiquinol-8 in the cytosol. D-lactate dehydrogenase (EC 1.1.2.4), encoded by I581_RS13880.
- L-lactate => Acetaldehyde + Formate in the cytosol. S lactate acetaldehyde lyase formate forming, encoded by I581_RS05910.
- glycolaldehyde + proton + Nicotinamide adenine dinucleotide - reduced <=> 1,2-Ethanediol + Nicotinamide adenine dinucleotide in the cytosol. Lactaldehyde reductase (glycolaldehyde), encoded by I581_RS05070 or WP_002294171.1.
- 2 Ferricytochrome c + L-lactate => 2 Ferrocytochrome C + 2 proton + Pyruvate in the cytosol. L-Lactate dehydrogenase, irreversible, encoded by E6A31_RS12500 [WP_002287399.1] or I581_RS06870 or E6A31_RS06465 [WP_002289717.1] or I581_RS14860.
- L-lactate + Ubiquinone-8 => Pyruvate + Ubiquinol-8 in the cytosol. L-Lactate dehydrogenase (ubiquinone) (EC 1.1.2.3), encoded by E6A31_RS12500 [WP_002287399.1] or I581_RS14860 or E6A31_RS06465 [WP_002289717.1] or I581_RS06870.
- L-lactate + Menaquinone 8 => Menaquinol 8 + Pyruvate in the cytosol. L-Lactate dehydrogenase (menaquinone) (EC 1.1.2.3), encoded by E6A31_RS12500 [WP_002287399.1] or I581_RS14860 or I581_RS06870 or E6A31_RS06465 [WP_002289717.1].
- L-malate + Nicotinamide adenine dinucleotide phosphate => Carbon dioxide + Nicotinamide adenine dinucleotide phosphate - reduced + Pyruvate in the cytosol. Malic Enzyme (NADP) (EC 1.1.1.40), encoded by I581_RS15415.
- Acetate + Diphosphate => Acetyl phosphate + hydrogenphosphate in the cytosol. Pyrophosphate:acetate phosphotransferase, encoded by WP_010738875.1 or arcC [WP_002288434.1] or I581_RS10600 or I581_RS07710.